One subsystem of Model Exported from COBRA Toolbox (emilpaulitz/PCM), a genome-scale metabolic model of an organism or community that the file does not name: 3 reactions and 3 genes.

reaction | equation | compartment | EC | gene rule | PMID
tetrahydrogeranylgeranyl-diphosphate:NADP+ oxidoreductase | NADPH + H+, proton + Dihydrogeranylgeranyl diphosphate => NADP+ + Tetrahydrogeranylgeranyl diphosphate | chloroplast | 1.3.1.- | lcl_VAHF01000008.1_prot_TXG56300.1_570 or lcl_VAHF01000011.1_prot_TXG50934.1_776 or lcl_VAHF01000011.1_prot_TXG51731.1_1573 | -
phytyl-diphosphate:NADP+ oxidoreductase | NADPH + Tetrahydrogeranylgeranyl diphosphate => NADP+ + 2 H+, proton + [PR010401] Phytyl_diphosphate | chloroplast | 1.3.1.- | lcl_VAHF01000008.1_prot_TXG56300.1_570 or lcl_VAHF01000011.1_prot_TXG50934.1_776 or lcl_VAHF01000011.1_prot_TXG51731.1_1573 | -
dihydrogeranylgeranyl-diphosphate:NADP+ oxidoreductase | NADPH + 4 H+, proton + Geranylgeranyl_diphosphate => NADP+ + Dihydrogeranylgeranyl diphosphate | chloroplast | 1.3.1.- | lcl_VAHF01000008.1_prot_TXG56300.1_570 or lcl_VAHF01000011.1_prot_TXG50934.1_776 or lcl_VAHF01000011.1_prot_TXG51731.1_1573 | -

Genes: lcl_VAHF01000008.1_prot_TXG56300.1_570, lcl_VAHF01000011.1_prot_TXG50934.1_776, lcl_VAHF01000011.1_prot_TXG51731.1_1573

Subsystem: MetaCyc:phytyl diphosphate biosynthesis